Cardiolipin Biosynthesis CL(22:5(7Z,10Z,13Z,16Z,19Z)/18:0/18:4(6Z,9Z,12Z,15Z)/18:2(9Z,12Z)) (SMP0239135)

Organism: Homo sapiens
Category: Metabolite Pathway / Metabolic

Summary:
Cardiolipin (CL) is an important component of the inner mitochondrial membrane where it constitutes about 20% of the total lipid composition. It is essential for the optimal function of numerous enzymes that are involved in mitochondrial energy metabolism (Wikipedia). Cardiolipin biosynthesis occurs mainly in the mitochondria, but there also exists an alternative synthesis route for CDP-diacylglycerol that takes place in the endoplasmic reticulum. This second route may supplement this pathway. All membrane-localized enzymes are coloured dark green in the image. First, dihydroxyacetone phosphate (or glycerone phosphate) from glycolysis is used by the cytosolic enzyme glycerol-3-phosphate dehydrogenase [NAD(+)] to synthesize sn-glycerol 3-phosphate. Second, the mitochondrial outer membrane enzyme glycerol-3-phosphate acyltransferase esterifies an acyl-group to the sn-1 position of sn-glycerol 3-phosphate to form 1-acyl-sn-glycerol 3-phosphate (lysophosphatidic acid or LPA). Third, the enzyme 1-acyl-sn-glycerol-3-phosphate acyltransferase converts LPA into phosphatidic acid (PA or 1,2-diacyl-sn-glycerol 3-phosphate) by esterifying an acyl-group to the sn-2 position of the glycerol backbone. PA is then transferred to the inner mitochondrial membrane to continue cardiolipin synthesis. Fourth, magnesium-dependent phosphatidate cytidylyltransferase catalyzes the conversion of PA into CDP-diacylglycerol. Fifth, CDP-diacylglycerol--glycerol-3-phosphate 3-phosphatidyltransferase synthesizes phosphatidylglycerophosphate (PGP). Sixth, phosphatidylglycerophosphatase and protein-tyrosine phosphatase dephosphorylates PGP to form phosphatidylglycerol (PG). Last, cardiolipin synthase catalyzes the synthesis of cardiolipin by transferring a phosphatidyl group from a second CDP-diacylglycerol to PG. It requires a divalent metal cation cofactor.

Proteins:
Glycerol-3-phosphate dehydrogenase [NAD(+)], cytoplasmic (GPD1, P21695); 1-Acyl-sn-glycerol-3-phosphate acyltransferase epsilon (AGPAT5, Q9NUQ2); Phosphatidate cytidylyltransferase 2 (CDS2, O95674); CDP-diacylglycerol--glycerol-3-phosphate 3-phosphatidyltransferase, mitochondrial (PGS1, Q32NB8); Phosphatidylglycerophosphatase and protein-tyrosine phosphatase 1 (PTPMT1, Q8WUK0); Cardiolipin synthase (CRLS1, Q9UJA2); Glycerol-3-phosphate acyltransferase

Genes in the diagram:
GPAM

Metabolites:
CDP-DG(22:5(7Z,10Z,13Z,16Z,19Z)/18:0); Clupanodonoyl-CoA; Coenzyme A; Cytidine monophosphate; Cytidine triphosphate; Dihydroxyacetone phosphate; Glycerol 3-phosphate; Hydrogen Ion; LysoPA(22:5(7Z,10Z,13Z,16Z,19Z)/0:0); NAD; NADH; PA(22:5(7Z,10Z,13Z,16Z,19Z)/18:0); PG(16:0/16:0); PGP(22:5(7Z,10Z,13Z,16Z,19Z)/18:0); Phosphate; Pyrophosphate; Stearoyl-CoA; Water

Reactions among these elements:
1. Dihydroxyacetone phosphate + NADH => Glycerol 3-phosphate + NAD; enzyme: Glycerol-3-phosphate dehydrogenase [NAD(+)], cytoplasmic (GPD1)
2. Clupanodonoyl-CoA + Glycerol 3-phosphate => Coenzyme A + LysoPA(22:5(7Z,10Z,13Z,16Z,19Z)/0:0); enzyme: Glycerol-3-phosphate acyltransferase (GPAM)
3. LysoPA(22:5(7Z,10Z,13Z,16Z,19Z)/0:0) + Stearoyl-CoA => PA(22:5(7Z,10Z,13Z,16Z,19Z)/18:0) + Coenzyme A; enzyme: 1-Acyl-sn-glycerol-3-phosphate acyltransferase epsilon (AGPAT5)
4. Cytidine triphosphate + PA(22:5(7Z,10Z,13Z,16Z,19Z)/18:0) => Pyrophosphate + CDP-DG(22:5(7Z,10Z,13Z,16Z,19Z)/18:0); enzyme: Phosphatidate cytidylyltransferase 2 (CDS2)
5. CDP-DG(22:5(7Z,10Z,13Z,16Z,19Z)/18:0) + Glycerol 3-phosphate => PGP(22:5(7Z,10Z,13Z,16Z,19Z)/18:0) + Cytidine monophosphate; enzyme: CDP-diacylglycerol--glycerol-3-phosphate 3-phosphatidyltransferase, mitochondrial (PGS1)

References:
PMID 16678169, PMID 21173190, PMID 22409430, PMID 16460752, PMID 24549054, PMID 7772607, PMID 14702039, PMID 17974005